Cardiolipin Biosynthesis CL(i-12:0/i-16:0/i-12:0/i-24:0) (SMP0052479, PW053387)

Organism: Homo sapiens
Category: Disease

Description:
Cardiolipin (CL) is an important component of the inner mitochondrial membrane where it constitutes about 20% of the total lipid composition. It is essential for the optimal function of numerous enzymes that are involved in mitochondrial energy metabolism. (Wikipedia) Cardiolipin biosynthesis occurs mainly in the mitochondria, but there also exists an alternative synthesis route for CDP-diacylglycerol that takes place in the endoplasmic reticulum. This second route may supplement this pathway. All membrane-localized enzymes are coloured dark green in the image. First, dihydroxyacetone phosphate (or glycerone phosphate) from glycolysis is used by the cytosolic enzyme glycerol-3-phosphate dehydrogenase [NAD(+)] to synthesize sn-glycerol 3-phosphate. Second, the mitochondrial outer membrane enzyme glycerol-3-phosphate acyltransferase esterifies an acyl-group to the sn-1 position of sn-glycerol 3-phosphate to form 1-acyl-sn-glycerol 3-phosphate (lysophosphatidic acid or LPA). Third, the enzyme 1-acyl-sn-glycerol-3-phosphate acyltransferase converts LPA into phosphatidic acid (PA or 1,2-diacyl-sn-glycerol 3-phosphate) by esterifying an acyl-group to the sn-2 position of the glycerol backbone. PA is then transferred to the inner mitochondrial membrane to continue cardiolipin synthesis. Fourth, magnesium-dependent phosphatidate cytidylyltransferase catalyzes the conversion of PA into CDP-diacylglycerol. Fifth, CDP-diacylglycerol--glycerol-3-phosphate 3-phosphatidyltransferase synthesizes phosphatidylglycerophosphate (PGP). Sixth, phosphatidylglycerophosphatase and protein-tyrosine phosphatase dephosphorylates PGP to form phosphatidylglycerol (PG). Last, cardiolipin synthase catalyzes the synthesis of cardiolipin by transferring a phosphatidyl group from a second CDP-diacylglycerol to PG. It requires a divalent metal cation cofactor. Newly synthesized cardiolipins undergo remodeling, a process carried out by the enzyme tafazzin. A mutated tafazzin gene disrupts this post-synthetic remodeling and causes Barth syndrome (BTHS), an X-linked human disease (PMID: 16973164). BTHS patients seem to lack acyl specificity and consequently, many potential cardiolipin species can exist (PMID: 16226238).

Proteins:
Phosphatidate cytidylyltransferase 2 (CDS2, O95674); Cardiolipin synthase (CRLS1, Q9UJA2); CDP-diacylglycerol--glycerol-3-phosphate 3-phosphatidyltransferase, mitochondrial (PGS1, Q32NB8); Glycerol-3-phosphate acyltransferase 1, mitochondrial (GPAM, Q9HCL2); Glycerol-3-phosphate dehydrogenase [NAD(+)], cytoplasmic (GPD1, P21695); Phosphatidylglycerophosphatase and protein-tyrosine phosphatase 1 (PTPMT1, Q8WUK0); 1-acyl-sn-glycerol-3-phosphate acyltransferase epsilon (AGPAT5, Q9NUQ2)

Metabolites:
CDP-DG(i-12:0/i-16:0); CDP-DG(i-12:0/i-24:0); CL(i-12:0/i-16:0/i-12:0/i-24:0); Coenzyme A; Cytidine monophosphate; Cytidine triphosphate; Dihydroxyacetone phosphate; Glycerol 3-phosphate; Hydrogen Ion; Isododecanoyl-CoA; Isohexadecanoyl-CoA; LPA(i-12:0/0:0); NAD; NADH; PA(i-12:0/i-16:0); PG(i-12:0/i-16:0); PGP(i-12:0/i-16:0); Phosphate; Pyrophosphate; Water

Steps:
1. NADH + Dihydroxyacetone phosphate + Hydrogen Ion => NAD + Glycerol 3-phosphate; enzyme: Glycerol-3-phosphate dehydrogenase [NAD(+)], cytoplasmic (GPD1)
2. Isododecanoyl-CoA + Glycerol 3-phosphate => Coenzyme A + LPA(i-12:0/0:0); enzyme: Glycerol-3-phosphate acyltransferase 1, mitochondrial (GPAM)
3. LPA(i-12:0/0:0) + Isohexadecanoyl-CoA => Coenzyme A + PA(i-12:0/i-16:0); enzyme: 1-acyl-sn-glycerol-3-phosphate acyltransferase epsilon (AGPAT5)
4. Cytidine triphosphate + PA(i-12:0/i-16:0) => CDP-DG(i-12:0/i-16:0) + Pyrophosphate; enzyme: Phosphatidate cytidylyltransferase 2 (CDS2); EC 2.7.7.41
5. CDP-DG(i-12:0/i-16:0) + Glycerol 3-phosphate => Cytidine monophosphate + PGP(i-12:0/i-16:0); enzyme: CDP-diacylglycerol--glycerol-3-phosphate 3-phosphatidyltransferase, mitochondrial (PGS1); EC 2.7.8.5
6. Water + PGP(i-12:0/i-16:0) => PG(i-12:0/i-16:0) + Phosphate; enzyme: Phosphatidylglycerophosphatase and protein-tyrosine phosphatase 1 (PTPMT1)
7. CDP-DG(i-12:0/i-24:0) + PG(i-12:0/i-16:0) => Cytidine monophosphate + CL(i-12:0/i-16:0/i-12:0/i-24:0); enzyme: Cardiolipin synthase (CRLS1)

Linked pathways:
Glycolysis via Dihydroxyacetone phosphate

References:
PMID 16678169, PMID 21173190, PMID 22409430, PMID 18238778, PMID 16460752, PMID 24549054, PMID 7772607, PMID 14702039, PMID 17974005